# Carbon fixation pathways in prokaryotes - Bacillus sp. WP8
KEGG pathway bacw00720
Organism: Bacillus sp. WP8 (Prokaryotes > Bacteria > Bacilli > Bacillus)
The steps and any description are KEGG's general ones. This genome's genes are matched to them by orthology.
Class: Metabolism > Energy metabolism

Phosphate acetyltransferase-acetate kinase pathway, acetyl-CoA => acetate (module M00579, complete in this genome)
1) Acetyl-CoA <=> Acetyl phosphate. Acetyl-CoA + Orthophosphate <=> CoA + Acetyl phosphate (R00230, EC 2.3.1.8). Catalysed by phosphate acetyltransferase: eutD (QR42_17135).
2) Acetyl phosphate <=> Acetate. ATP + Acetate <=> ADP + Acetyl phosphate (R00315, EC 2.7.2.1). Catalysed by acetate kinase: QR42_13005.

Reductive citrate cycle (Arnon-Buchanan cycle) (module M00173, partly present)
1) Acetyl-CoA => Pyruvate. Reaction R01196 or R10866. No gene is listed for this step.
2) Pyruvate => Phosphoenolpyruvate. Reaction R00199 or R00206. No gene is listed for this step.
3) Phosphoenolpyruvate => Oxaloacetate. Reaction R00345. No gene is listed for this step.
  Alternative to steps 2-3: Pyruvate => Oxaloacetate. ATP + Pyruvate + HCO3- <=> ADP + Orthophosphate + Oxaloacetate (R00344, EC 6.4.1.1). Catalysed by pyruvate carboxylase: QR42_07050.
4) Oxaloacetate => (S)-Malate. (S)-Malate + NAD+ <=> Oxaloacetate + NADH + H+ (R00342, EC 1.1.1.37). Catalysed by malate dehydrogenase: QR42_12885.
5) (S)-Malate <=> Fumarate. (S)-Malate <=> Fumarate + H2O (R01082, EC 4.2.1.2). Catalysed by fumarate hydratase, class II: QR42_14955.
6) Fumarate <=> Succinate. Quinone + Succinate <=> Hydroquinone + Fumarate (R02164, EC 1.3.5.1). Catalysed by succinate dehydrogenase flavoprotein subunit: sdhA (QR42_12630); succinate dehydrogenase iron-sulfur subunit: sdhB (QR42_12625); succinate dehydrogenase cytochrome b subunit: QR42_12635.
7) Succinate => Succinyl-CoA. ATP + Succinate + CoA <=> ADP + Orthophosphate + Succinyl-CoA (R00405, EC 6.2.1.5). Catalysed by succinyl-CoA synthetase alpha subunit: QR42_07700; succinyl-CoA synthetase beta subunit: sucC (QR42_07695).
8) Succinyl-CoA => 2-Oxoglutarate. Reaction R01197. No gene is listed for this step.
9) 2-Oxoglutarate => Isocitrate. Isocitrate + NADP+ <=> 2-Oxoglutarate + CO2 + NADPH + H+ (R00267, EC 1.1.1.42). Catalysed by isocitrate dehydrogenase: QR42_12890.
10) Isocitrate => cis-Aconitate. Isocitrate <=> cis-Aconitate + H2O (R01900, EC 4.2.1.3). Catalysed by aconitate hydratase A / 2-methylisocitrate dehydratase: QR42_08690.
11) cis-Aconitate => Citrate. Citrate <=> cis-Aconitate + H2O (R01325, EC 4.2.1.3). Catalysed by aconitate hydratase A / 2-methylisocitrate dehydratase: QR42_08690.
12) Citrate => (3S)-Citryl-CoA. Reaction R01322. No gene is listed for this step.
13) (3S)-Citryl-CoA => Oxaloacetate + Acetyl-CoA. Reaction R00354. No gene is listed for this step.

Further reactions
  Acetyl-CoA => Malonyl-CoA. ATP + Acetyl-CoA + HCO3- <=> ADP + Orthophosphate + Malonyl-CoA (R00742, EC 6.4.1.2). Catalysed by acetyl-CoA carboxylase, biotin carboxylase subunit: QR42_09085, QR42_10950; acetyl-CoA carboxylase carboxyl transferase subunit alpha: QR42_05790, QR42_12925; acetyl-CoA carboxylase carboxyl transferase subunit beta: QR42_12930; acetyl-CoA carboxylase biotin carboxyl carrier protein: QR42_09080, QR42_10955.
  (S)-Methylmalonyl-CoA => (R)-Methylmalonyl-CoA. (R)-Methylmalonyl-CoA <=> (S)-Methylmalonyl-CoA (R02765, EC 5.1.99.1). Catalysed by methylmalonyl-CoA/ethylmalonyl-CoA epimerase: QR42_10785.
  Acetoacetyl-CoA => Acetyl-CoA. 2 Acetyl-CoA <=> CoA + Acetoacetyl-CoA (R00238, EC 2.3.1.9). Catalysed by acetyl-CoA C-acetyltransferase: QR42_12030, QR42_16885.
  Formate + Tetrahydrofolate => 10-Formyltetrahydrofolate. Tetrahydrofolate + Formate + ATP <=> ADP + Orthophosphate + 10-Formyltetrahydrofolate (R00943, EC 6.3.4.3). Catalysed by formate--tetrahydrofolate ligase: QR42_09785.
  10-Formyltetrahydrofolate => 5,10-Methenyltetrahydrofolate. 5,10-Methenyltetrahydrofolate + H2O <=> 10-Formyltetrahydrofolate + H+ (R01655, EC 3.5.4.9). Catalysed by methylenetetrahydrofolate dehydrogenase (NADP+) / methenyltetrahydrofolate cyclohydrolase: QR42_10935.
  5,10-Methenyltetrahydrofolate => 5,10-Methylenetetrahydrofolate. 5,10-Methylenetetrahydrofolate + NADP+ <=> 5,10-Methenyltetrahydrofolate + NADPH (R01220, EC 1.5.1.5). Catalysed by methylenetetrahydrofolate dehydrogenase (NADP+) / methenyltetrahydrofolate cyclohydrolase: QR42_10935.
  Acetate => Acetyl-CoA. ATP + Acetate + CoA <=> AMP + Diphosphate + Acetyl-CoA (R00235, EC 6.2.1.1). Catalysed by acetyl-CoA synthetase: QR42_09060, QR42_13115, QR42_13195.

Modules complete in this genome
  Phosphate acetyltransferase-acetate kinase pathway, acetyl-CoA => acetate (M00579)
